Arginine and proline metabolism in Komagataella pastoris
Subsystem of Pichia pastoris (Schwebus/DTU_Biobuilders_2021), a genome-scale metabolic model of Komagataella pastoris. It holds 24 reactions and 17 genes.

1. L-proline:(acceptor) oxidoreductase
   NAD+_C21H28N7O14P2 + L-Proline_C5H9NO2 => H+_H + NADH_C21H29N7O14P2 + (S)-1-Pyrroline-5-carboxylate_C5H7NO2  (mitochondrion)
   Genes: PAS_chr1-3_0269

2. Non enzymatic
   L-Glutamate 5-semialdehyde_C5H9NO3 <=> H2O_H2O + (S)-1-Pyrroline-5-carboxylate_C5H7NO2  (mitochondrion)

3. L-Glutamate 5-semialdehyde:NAD+ oxidoreductase
   NAD+_C21H28N7O14P2 + H2O_H2O + L-Glutamate 5-semialdehyde_C5H9NO3 <=> H+_H + NADH_C21H29N7O14P2 + L-Glutamate_C5H9NO4  (mitochondrion)
   Genes: PAS_chr2-1_0853 or PAS_chr4_0254

4. Acetyl-CoA:L-glutamate N-acetyltransferase
   Acetyl-CoA_C23H38N7O17P3S + L-Glutamate_C5H9NO4 => CoA_C21H36N7O16P3S + N-Acetyl-L-glutamate_C7H11NO5  (mitochondrion)
   Genes: PAS_chr1-4_0215

5. ATP:N-acetyl-L-glutamate 5-phosphotransferase
   ATP_C10H16N5O13P3 + N-Acetyl-L-glutamate_C7H11NO5 => ADP_C10H15N5O10P2 + N-Acetyl-L-glutamate 5-phosphate_C7H12NO8P  (mitochondrion)
   Genes: PAS_chr2-1_0168

6. N-Acetyl-L-glutamate-5-semialdehyde:NADP+ 5-oxidoreductase
   H+_H + N-Acetyl-L-glutamate 5-phosphate_C7H12NO8P + NADPH_C21H30N7O17P3 => Orthophosphate_H3PO4 + N-Acetyl-L-glutamate 5-semialdehyde_C7H11NO4 + NADP+_C21H29N7O17P3  (mitochondrion)
   Genes: PAS_chr2-1_0168

7. N2-Acetyl-L-ornithine:2-oxoglutarate aminotransferase
   L-Glutamate_C5H9NO4 + N-Acetyl-L-glutamate 5-semialdehyde_C7H11NO4 => 2-Oxoglutarate_C5H6O5 + N-Acetylornithine_C7H14N2O3  (mitochondrion)
   Genes: PAS_chr4_0645

8. N2-Acetyl-L-ornithine:L-glutamate N-acetyltransferase
   L-Glutamate_C5H9NO4 + N-Acetylornithine_C7H14N2O3 => N-Acetyl-L-glutamate_C7H11NO5 + L-Ornithine_C5H12N2O2  (mitochondrion)
   Genes: PAS_chr3_0176

9. L-Proline,2-oxoglutarate:oxygen oxidoreductase (4-hydroxylating)
   2-Oxoglutarate_C5H6O5 + Oxygen_O2 + L-Proline_C5H9NO2 <=> CO2_CO2 + Succinate_C4H6O4 + trans-4-Hydroxy-L-proline_C5H9NO3  (cytosol)

10. trans-4-Hydroxy-L-proline:NAD+ 5-oxidoreductase
   NAD+_C21H28N7O14P2 + trans-4-Hydroxy-L-proline_C5H9NO3 => NADH_C21H29N7O14P2 + H+_H + L-1-Pyrroline-3-hydroxy-5-carboxylate_C5H7NO3  (cytosol)
   Genes: PAS_chr4_0398

11. L-Proline:NADP+ 5-oxidoreductase
   NADH_C21H29N7O14P2 + H+_H + (S)-1-Pyrroline-5-carboxylate_C5H7NO2 => NAD+_C21H28N7O14P2 + L-Proline_C5H9NO2  (cytosol)
   Genes: PAS_chr4_0398

12. L-1-Pyrroline-3-hydroxy-5-carboxylate:NAD+ oxidoreductase
   2 H2O_H2O + NAD+_C21H28N7O14P2 + L-1-Pyrroline-3-hydroxy-5-carboxylate_C5H7NO3 => NADH_C21H29N7O14P2 + H+_H + L-erythro-4-Hydroxyglutamate_C5H9NO5  (cytosol)
   Genes: PAS_chr2-1_0853 or PAS_chr4_0254

13. L-Glutamate-5-semialdehyde:NADP+ 5-oxidoreductase (phosphorylationg)
   H+_H + NADPH_C21H30N7O17P3 + L-Glutamyl 5-phosphate_C5H10NO7P => Orthophosphate_H3PO4 + NADP+_C21H29N7O17P3 + L-Glutamate 5-semialdehyde_C5H9NO3  (cytosol)
   Genes: PAS_chr4_0665

14. Non enzymatic
   L-Glutamate 5-semialdehyde_C5H9NO3 <=> H2O_H2O + (S)-1-Pyrroline-5-carboxylate_C5H7NO2  (cytosol)

15. N2-Acetyl-L-ornithine amidohydrolase
   H2O_H2O + N-Acetylornithine_C7H14N2O3 => Acetate_C2H4O2 + L-Ornithine_C5H12N2O2  (cytosol)
   Genes: PAS_chr1-1_0129

16. Carbamoyl-phosphate:L-ornithine carbamoyltransferase
   Carbamoyl phosphate_CH4NO5P + L-Ornithine_C5H12N2O2 => Orthophosphate_H3PO4 + L-Citrulline_C6H13N3O3  (cytosol)
   Genes: PAS_chr3_0623

17. L-Ornithine:2-oxo-acid aminotransferase
   2-Oxoglutarate_C5H6O5 + L-Ornithine_C5H12N2O2 => L-Glutamate_C5H9NO4 + L-Glutamate 5-semialdehyde_C5H9NO3  (cytosol)
   Genes: PAS_chr3_0410

18. ATP:L-glutamate 5-phosphotransferase
   ATP_C10H16N5O13P3 + L-Glutamate_C5H9NO4 => ADP_C10H15N5O10P2 + L-Glutamyl 5-phosphate_C5H10NO7P  (cytosol)
   Genes: PAS_chr3_0294

19. L-ornithine carboxy-lyase (putrescine-forming)
   L-Ornithine_C5H12N2O2 => CO2_CO2 + Putrescine_C4H12N2  (cytosol)
   Genes: PAS_chr3_0417

20. Urea:carbon-dioxide ligase (ADP-forming)
   ATP_C10H16N5O13P3 + CO2_CO2 + Urea_CH4N2O => ADP_C10H15N5O10P2 + Orthophosphate_H3PO4 + Urea-1-carboxylate_C2H4N2O3  (cytosol)
   Genes: PAS_chr4_0173

21. urea-1-carboxylate amidohydrolase
   H2O_H2O + Urea-1-carboxylate_C2H4N2O3 => 2 CO2_CO2 + 2 NH3_NH3  (cytosol)
   Genes: PAS_chr4_0173

22. L-Arginine amidinohydrolase
   H2O_H2O + L-Arginine_C6H14N4O2 => L-Ornithine_C5H12N2O2 + Urea_CH4N2O  (cytosol)
   Genes: PAS_chr2-2_0288 or PAS_chr4_0684

23. L-erythro-4-Hydroxyglutamate:2-oxoglutarate aminotransferase
   2-Oxoglutarate_C5H6O5 + L-erythro-4-Hydroxyglutamate_C5H9NO5 => L-Glutamate_C5H9NO4 + D-4-Hydroxy-2-oxoglutarate_C5H6O6  (cytosol)
   Genes: PAS_chr4_0645

24. D-4-Hydroxy-2-oxoglutarate glyoxylate-lyase
   D-4-Hydroxy-2-oxoglutarate_C5H6O6 => Pyruvate_C3H4O3 + Glyoxylate_C2H2O3  (cytosol)

Genes: PAS_chr2-1_0168, PAS_chr4_0665, PAS_chr2-1_0853, PAS_chr4_0254, PAS_chr4_0398, PAS_chr1-3_0269, PAS_chr3_0623, PAS_chr1-4_0215, PAS_chr3_0176, PAS_chr4_0645, PAS_chr3_0410, PAS_chr3_0294, PAS_chr1-1_0129, PAS_chr4_0173, PAS_chr2-2_0288, PAS_chr4_0684, PAS_chr3_0417